One subsystem of AGORA2 Salmonella enterica subsp enterica serovar Montevideo str 42N, a genome-scale metabolic model of Salmonella enterica subsp enterica serovar Montevideo str 42N, version 2.01: 1088 reactions (part 2 of 5).

205. Glucuronate transport in via proton symport Alpha-Hydroxyalprazolam Glucuronide, periplasmatic
   Alpha-Hydroxyalprazolam Glucuronide [periplasm] + H+ [periplasm] → Alpha-Hydroxyalprazolam Glucuronide [cytosol] + H+ [cytosol]

206. beta-glucuronidase reaction product export Alpha-Hydroxyalprazolam, periplasmatic
   Alpha-Hydroxyalprazolam [cytosol] → Alpha-Hydroxyalprazolam [periplasm]

207. Alpha-Hydroxyalprazolam diffusion extracellular to periplasm
   Alpha-Hydroxyalprazolam [extracellular space] ⇌ Alpha-Hydroxyalprazolam [periplasm]

208. Desmethylalfentanil Glucuronide (AM14 Glucuronide) diffusion extracellular to periplasm
   Desmethylalfentanil Glucuronide (AM14 Glucuronide) [extracellular space] ⇌ Desmethylalfentanil Glucuronide (AM14 Glucuronide) [periplasm]

209. Glucuronate transport in via proton symport Desmethylalfentanil Glucuronide (AM14 Glucuronide), periplasmatic
   Desmethylalfentanil Glucuronide (AM14 Glucuronide) [periplasm] + H+ [periplasm] → Desmethylalfentanil Glucuronide (AM14 Glucuronide) [cytosol] + H+ [cytosol]

210. beta-glucuronidase reaction product export Desmethylalfentanil (AM14), periplasmatic
   Desmethylalfentanil (AM14) [cytosol] → Desmethylalfentanil (AM14) [periplasm]

211. Desmethylalfentanil (AM14) diffusion extracellular to periplasm
   Desmethylalfentanil (AM14) [extracellular space] ⇌ Desmethylalfentanil (AM14) [periplasm]

212. beta-glucuronidase reaction product export AM1c (cyclosporine), periplasmatic
   AM1c (cyclosporine) [cytosol] → AM1c (cyclosporine) [periplasm]

213. AM1c (cyclosporine) diffusion extracellular to periplasm
   AM1c (cyclosporine) [extracellular space] ⇌ AM1c (cyclosporine) [periplasm]

214. AM1c-glucuronide (cyclosporine) diffusion extracellular to periplasm
   AM1c-glucuronide (cyclosporine) [extracellular space] ⇌ AM1c-glucuronide (cyclosporine) [periplasm]

215. Glucuronate transport in via proton symport AM1c-glucuronide (cyclosporine), periplasmatic
   AM1c-glucuronide (cyclosporine) [periplasm] + H+ [periplasm] → AM1c-glucuronide (cyclosporine) [cytosol] + H+ [cytosol]

216. N-(4-Hydroxyphenyl)Propanamide Glucuronide (AM5 Glucuronide) diffusion extracellular to periplasm
   N-(4-Hydroxyphenyl)Propanamide Glucuronide (AM5 Glucuronide) [extracellular space] ⇌ N-(4-Hydroxyphenyl)Propanamide Glucuronide (AM5 Glucuronide) [periplasm]

217. Glucuronate transport in via proton symport N-(4-Hydroxyphenyl)Propanamide Glucuronide (AM5 Glucuronide), periplasmatic
   N-(4-Hydroxyphenyl)Propanamide Glucuronide (AM5 Glucuronide) [periplasm] + H+ [periplasm] → N-(4-Hydroxyphenyl)Propanamide Glucuronide (AM5 Glucuronide) [cytosol] + H+ [cytosol]

218. beta-glucuronidase reaction product export N-(4-Hydroxyphenyl)Propanamide (AM5), periplasmatic
   N-(4-Hydroxyphenyl)Propanamide (AM5) [cytosol] → N-(4-Hydroxyphenyl)Propanamide (AM5) [periplasm]

219. N-(4-Hydroxyphenyl)Propanamide (AM5) diffusion extracellular to periplasm
   N-(4-Hydroxyphenyl)Propanamide (AM5) [extracellular space] ⇌ N-(4-Hydroxyphenyl)Propanamide (AM5) [periplasm]

220. Desmethylnoralfentanil Glucuronide (AM6 Glucuronide) diffusion extracellular to periplasm
   Desmethylnoralfentanil Glucuronide (AM6 Glucuronide) [extracellular space] ⇌ Desmethylnoralfentanil Glucuronide (AM6 Glucuronide) [periplasm]

221. Glucuronate transport in via proton symport Desmethylnoralfentanil Glucuronide (AM6 Glucuronide), periplasmatic
   Desmethylnoralfentanil Glucuronide (AM6 Glucuronide) [periplasm] + H+ [periplasm] → Desmethylnoralfentanil Glucuronide (AM6 Glucuronide) [cytosol] + H+ [cytosol]

222. beta-glucuronidase reaction product export Desmethylnoralfentanil (AM6), periplasmatic
   Desmethylnoralfentanil (AM6) [cytosol] → Desmethylnoralfentanil (AM6) [periplasm]

223. Desmethylnoralfentanil (AM6) diffusion extracellular to periplasm
   Desmethylnoralfentanil (AM6) [extracellular space] ⇌ Desmethylnoralfentanil (AM6) [periplasm]

224. Carboxylamiodarone Glucuronide (M19) diffusion extracellular to periplasm
   Carboxylamiodarone Glucuronide (M19) [extracellular space] ⇌ Carboxylamiodarone Glucuronide (M19) [periplasm]

225. Glucuronate transport in via proton symport Carboxylamiodarone Glucuronide (M19), periplasmatic
   Carboxylamiodarone Glucuronide (M19) [periplasm] + H+ [periplasm] → Carboxylamiodarone Glucuronide (M19) [cytosol] + H+ [cytosol]

226. beta-glucuronidase reaction product export Carboxylamiodarone (M12), periplasmatic
   Carboxylamiodarone (M12) [cytosol] → Carboxylamiodarone (M12) [periplasm]

227. Carboxylamiodarone (M12) diffusion extracellular to periplasm
   Carboxylamiodarone (M12) [extracellular space] ⇌ Carboxylamiodarone (M12) [periplasm]

228. Amiodarone Glucuronide (M16) diffusion extracellular to periplasm
   Amiodarone Glucuronide (M16) [extracellular space] ⇌ Amiodarone Glucuronide (M16) [periplasm]

229. Glucuronate transport in via proton symport Amiodarone Glucuronide (M16), periplasmatic
   Amiodarone Glucuronide (M16) [periplasm] + H+ [periplasm] → Amiodarone Glucuronide (M16) [cytosol] + H+ [cytosol]

230. beta-glucuronidase reaction product export Amiodarone, periplasmatic
   Amiodarone [cytosol] → Amiodarone [periplasm]

231. Amiodarone diffusion extracellular to periplasm
   Amiodarone [extracellular space] ⇌ Amiodarone [periplasm]

232. Amantadine M6 Glucuronide diffusion extracellular to periplasm
   Amantadine M6 Glucuronide [extracellular space] ⇌ Amantadine M6 Glucuronide [periplasm]

233. Glucuronate transport in via proton symport Amantadine M6 Glucuronide, periplasmatic
   Amantadine M6 Glucuronide [periplasm] + H+ [periplasm] → Amantadine M6 Glucuronide [cytosol] + H+ [cytosol]

234. beta-glucuronidase reaction product export Oxidation Product Of M3 M6, periplasmatic
   Oxidation Product Of M3 M6 [cytosol] → Oxidation Product Of M3 M6 [periplasm]

235. Oxidation Product Of M3 M6 diffusion extracellular to periplasm
   Oxidation Product Of M3 M6 [extracellular space] ⇌ Oxidation Product Of M3 M6 [periplasm]

236. 4-Aminobenzoylglycine Glucuronide diffusion extracellular to periplasm
   4-Aminobenzoylglycine Glucuronide [extracellular space] ⇌ 4-Aminobenzoylglycine Glucuronide [periplasm]

237. Glucuronate transport in via proton symport 4-Aminobenzoylglycine Glucuronide, periplasmatic
   4-Aminobenzoylglycine Glucuronide [periplasm] + H+ [periplasm] → 4-Aminobenzoylglycine Glucuronide [cytosol] + H+ [cytosol]

238. beta-glucuronidase reaction product export 4-Aminobenzoylglycine, periplasmatic
   4-Aminobenzoylglycine [cytosol] → 4-Aminobenzoylglycine [periplasm]

239. 4-Aminobenzoylglycine diffusion extracellular to periplasm
   4-Aminobenzoylglycine [extracellular space] ⇌ 4-Aminobenzoylglycine [periplasm]

240. 7-Amino Nitrozepam diffusion extracellular to periplasm
   7-Amino Nitrozepam [extracellular space] ⇌ 7-Amino Nitrozepam [periplasm]

241. Arabinotriose diffusion extracellular to periplasm
   Arabinotriose [extracellular space] ⇌ Arabinotriose [periplasm]

242. D-Arabinose diffusion extracellular to periplasm
   D-Arabinose [extracellular space] ⇌ D-Arabinose [periplasm]

243. D-Arabinose transport via proton symport, periplasmatic
   D-Arabinose [periplasm] + H+ [periplasm] ⇌ D-Arabinose [cytosol] + H+ [cytosol]

244. L-arabinose diffusion extracellular to periplasm
   L-arabinose [extracellular space] ⇌ L-arabinose [periplasm]

245. L-arabinose transport via ABC system, periplasmatic, EC 3.6.3.17
   L-arabinose [periplasm] + ATP [cytosol] + H2O [cytosol] → ADP [cytosol] + L-arabinose [cytosol] + H+ [cytosol] + phosphate [cytosol]

246. Arbutin diffusion extracellular to periplasm
   Arbutin [extracellular space] ⇌ Arbutin [periplasm]

247. arbutin transport via PEP:Pyr PTS, periplasmatic
   Arbutin [periplasm] + Phosphoenolpyruvate [cytosol] → Arbutin 6-phosphate [cytosol] + Pyruvate [cytosol]

248. L-arginine diffusion extracellular to periplasm
   L-arginine [extracellular space] ⇌ L-arginine [periplasm]

249. Y+Lat2 Utilized Transport, periplasmatic
   L-arginine [periplasm] + Ornithine [cytosol] ⇌ L-arginine [cytosol] + Ornithine [periplasm]

250. ornithine transport via ABC system, periplasmatic, EC 3.6.3.21
   ATP [cytosol] + H2O [cytosol] + Ornithine [periplasm] → ADP [cytosol] + H+ [cytosol] + Ornithine [cytosol] + phosphate [cytosol]

251. orntithine reversible transport in via proton symport, periplasmatic
   H+ [periplasm] + Ornithine [periplasm] ⇌ H+ [cytosol] + Ornithine [cytosol]

252. putrescine/ornithine antiporter, periplasmatic
   Ornithine [cytosol] + Putrescine [periplasm] ⇌ Ornithine [periplasm] + Putrescine [cytosol]

253. Ornithine diffusion extracellular to periplasm
   Ornithine [extracellular space] ⇌ Ornithine [periplasm]

254. L-aspartate diffusion extracellular to periplasm
   L-aspartate [extracellular space] ⇌ L-aspartate [periplasm]

255. L-aspartate transport via ABC system, periplasmatic, EC 3.6.3.21
   L-aspartate [periplasm] + ATP [cytosol] + H2O [cytosol] → ADP [cytosol] + L-aspartate [cytosol] + H+ [cytosol] + phosphate [cytosol]

256. Aspartate transport via proton symport (2 H) irreversible, periplasmatic
   L-aspartate [periplasm] + 2 H+ [periplasm] → L-aspartate [cytosol] + 2 H+ [cytosol]

257. L-asparate transport via proton symport (3 H), periplasmatic
   L-aspartate [periplasm] + 3 H+ [periplasm] → L-aspartate [cytosol] + 3 H+ [cytosol]

258. beta-glucuronidase reaction product export atorvastatin-acid, periplasmatic
   atorvastatin-acid [cytosol] → atorvastatin-acid [periplasm]

259. atorvastatin-acid diffusion extracellular to periplasm
   atorvastatin-acid [extracellular space] ⇌ atorvastatin-acid [periplasm]

260. atorvastatin-acyl-glucuronide / G2 diffusion extracellular to periplasm
   atorvastatin-acyl-glucuronide / G2 [extracellular space] ⇌ atorvastatin-acyl-glucuronide / G2 [periplasm]

261. Glucuronate transport in via proton symport atorvastatin-acyl-glucuronide / G2, periplasmatic
   atorvastatin-acyl-glucuronide / G2 [periplasm] + H+ [periplasm] → atorvastatin-acyl-glucuronide / G2 [cytosol] + H+ [cytosol]

262. atorvastatin-ether-glucuronide -G1 diffusion extracellular to periplasm
   atorvastatin-ether-glucuronide -G1 [extracellular space] ⇌ atorvastatin-ether-glucuronide -G1 [periplasm]

263. Glucuronate transport in via proton symport atorvastatin-ether-glucuronide -G1, periplasmatic
   atorvastatin-ether-glucuronide -G1 [periplasm] + H+ [periplasm] → atorvastatin-ether-glucuronide -G1 [cytosol] + H+ [cytosol]

264. atorvastatin-lactone-ether-glucuronide / G3 diffusion extracellular to periplasm
   atorvastatin-lactone-ether-glucuronide / G3 [extracellular space] ⇌ atorvastatin-lactone-ether-glucuronide / G3 [periplasm]

265. Glucuronate transport in via proton symport atorvastatin-lactone-ether-glucuronide / G3, periplasmatic
   atorvastatin-lactone-ether-glucuronide / G3 [periplasm] + H+ [periplasm] → atorvastatin-lactone-ether-glucuronide / G3 [cytosol] + H+ [cytosol]

266. beta-glucuronidase reaction product export atorvastatin-lactone, periplasmatic
   atorvastatin-lactone [cytosol] → atorvastatin-lactone [periplasm]

267. atorvastatin-lactone diffusion extracellular to periplasm
   atorvastatin-lactone [extracellular space] ⇌ atorvastatin-lactone [periplasm]

268. (R)-3-hydroxybutyrate diffusion extracellular to periplasm
   (R)-3-hydroxybutyrate [extracellular space] ⇌ (R)-3-hydroxybutyrate [periplasm]

269. Transport of (R)-3-hydroxybutanoate [extraorganism-cytosol](passive), periplasmatic
   (R)-3-hydroxybutyrate [periplasm] ⇌ (R)-3-hydroxybutyrate [cytosol]

270. Bis-(P-Hydroxy-Phenyl)-Pyridyl-2-Methane Glucuronide diffusion extracellular to periplasm
   Bis-(P-Hydroxy-Phenyl)-Pyridyl-2-Methane Glucuronide [extracellular space] ⇌ Bis-(P-Hydroxy-Phenyl)-Pyridyl-2-Methane Glucuronide [periplasm]

271. Glucuronate transport in via proton symport Bis-(P-Hydroxy-Phenyl)-Pyridyl-2-Methane Glucuronide, periplasmatic
   Bis-(P-Hydroxy-Phenyl)-Pyridyl-2-Methane Glucuronide [periplasm] + H+ [periplasm] → Bis-(P-Hydroxy-Phenyl)-Pyridyl-2-Methane Glucuronide [cytosol] + H+ [cytosol]

272. beta-glucuronidase reaction product export (Bis-(P-Hydroxyphenyl)-Pyridyl-2-Methane, periplasmatic
   (Bis-(P-Hydroxyphenyl)-Pyridyl-2-Methane [cytosol] → (Bis-(P-Hydroxyphenyl)-Pyridyl-2-Methane [periplasm]

273. (Bis-(P-Hydroxyphenyl)-Pyridyl-2-Methane diffusion extracellular to periplasm
   (Bis-(P-Hydroxyphenyl)-Pyridyl-2-Methane [extracellular space] ⇌ (Bis-(P-Hydroxyphenyl)-Pyridyl-2-Methane [periplasm]

274. beta-glucuronidase reaction product export BILR 355, periplasmatic
   BILR 355 [cytosol] → BILR 355 [periplasm]

275. BILR 355 diffusion extracellular to periplasm
   BILR 355 [extracellular space] ⇌ BILR 355 [periplasm]

276. BILR M10 diffusion extracellular to periplasm
   BILR M10 [extracellular space] ⇌ BILR M10 [periplasm]

277. Glucuronate transport in via proton symport BILR M10, periplasmatic
   BILR M10 [periplasm] + H+ [periplasm] → BILR M10 [cytosol] + H+ [cytosol]

278. BILR M12 diffusion extracellular to periplasm
   BILR M12 [extracellular space] ⇌ BILR M12 [periplasm]

279. Glucuronate transport in via proton symport BILR M12, periplasmatic
   BILR M12 [periplasm] + H+ [periplasm] → BILR M12 [cytosol] + H+ [cytosol]

280. beta-glucuronidase reaction product export BILR M14, periplasmatic
   BILR M14 [cytosol] → BILR M14 [periplasm]

281. BILR M14 diffusion extracellular to periplasm
   BILR M14 [extracellular space] ⇌ BILR M14 [periplasm]

282. BILR M15 diffusion extracellular to periplasm
   BILR M15 [extracellular space] ⇌ BILR M15 [periplasm]

283. Glucuronate transport in via proton symport BILR M15, periplasmatic
   BILR M15 [periplasm] + H+ [periplasm] → BILR M15 [cytosol] + H+ [cytosol]

284. BILR M16 diffusion extracellular to periplasm
   BILR M16 [extracellular space] ⇌ BILR M16 [periplasm]

285. Glucuronate transport in via proton symport BILR M16, periplasmatic
   BILR M16 [periplasm] + H+ [periplasm] → BILR M16 [cytosol] + H+ [cytosol]

286. beta-glucuronidase reaction product export BILR M7, periplasmatic
   BILR M7 [cytosol] → BILR M7 [periplasm]

287. BILR M7 diffusion extracellular to periplasm
   BILR M7 [extracellular space] ⇌ BILR M7 [periplasm]

288. Bosentan Glucuronide diffusion extracellular to periplasm
   Bosentan Glucuronide [extracellular space] ⇌ Bosentan Glucuronide [periplasm]

289. Glucuronate transport in via proton symport Bosentan Glucuronide, periplasmatic
   Bosentan Glucuronide [periplasm] + H+ [periplasm] → Bosentan Glucuronide [cytosol] + H+ [cytosol]

290. beta-glucuronidase reaction product export Bosentan, periplasmatic
   Bosentan [cytosol] → Bosentan [periplasm]

291. Bosentan diffusion extracellular to periplasm
   Bosentan [extracellular space] ⇌ Bosentan [periplasm]

292. Benzamide transport via proton symport, periplasm
   Benzamide [periplasm] + H+ [periplasm] ⇌ Benzamide [cytosol] + H+ [cytosol]

293. Benzoic Acid Glucuronide diffusion extracellular to periplasm
   Benzoic Acid Glucuronide [extracellular space] ⇌ Benzoic Acid Glucuronide [periplasm]

294. Glucuronate transport in via proton symport Benzoic Acid Glucuronide, periplasmatic
   Benzoic Acid Glucuronide [periplasm] + H+ [periplasm] → Benzoic Acid Glucuronide [cytosol] + H+ [cytosol]

295. beta-glucuronidase reaction product export Benzoate, periplasmatic
   benzoate [cytosol] → benzoate [periplasm]

296. benzoate diffusion extracellular to periplasm
   benzoate [extracellular space] ⇌ benzoate [periplasm]

297. chenodeoxycholate diffusion extracellular to periplasm
   chenodeoxycholate [extracellular space] ⇌ chenodeoxycholate [periplasm]

298. calcium(2+) diffusion extracellular to periplasm, EC 3.6.3.8
   calcium(2+) [extracellular space] ⇌ calcium(2+) [periplasm]

299. Calcium transport via proton antiport, irreversible, periplasmatic
   calcium(2+) [periplasm] + H+ [cytosol] → calcium(2+) [cytosol] + H+ [periplasm]

300. S-carboxy ibuprofen glucuronide diffusion extracellular to periplasm
   S-carboxy ibuprofen glucuronide [extracellular space] ⇌ S-carboxy ibuprofen glucuronide [periplasm]

301. Glucuronate transport in via proton symport (in),S-carboxy ibuprofen glucuronide, periplasmatic
   S-carboxy ibuprofen glucuronide [periplasm] + H+ [periplasm] → S-carboxy ibuprofen glucuronide [cytosol] + H+ [cytosol]

302. beta-glucuronidase reaction product export,S-carboxy ibuprofen, periplasmatic
   S-carboxy ibuprofen [cytosol] → S-carboxy ibuprofen [periplasm]

303. S-carboxy ibuprofen diffusion extracellular to periplasm
   S-carboxy ibuprofen [extracellular space] ⇌ S-carboxy ibuprofen [periplasm]

304. Cob(I)alamin diffusion extracellular to periplasm
   Cob(I)alamin [extracellular space] ⇌ Cob(I)alamin [periplasm]

305. Cob(1)alamin transport via ABC system, periplasmatic, EC 3.6.3.33
   ATP [cytosol] + Cob(I)alamin [periplasm] + H2O [cytosol] → ADP [cytosol] + Cob(I)alamin [cytosol] + H+ [cytosol] + phosphate [cytosol]

306. Cobalamin secretion, periplasmatic
   Cob(I)alamin [cytosol] → Cob(I)alamin [periplasm]

307. Cob(II)alamin diffusion extracellular to periplasm
   Cob(II)alamin [extracellular space] ⇌ Cob(II)alamin [periplasm]

308. Cob(II)alamin transport via ABC system, periplasmatic
   ATP [cytosol] + Cob(II)alamin [periplasm] + H2O [cytosol] → ADP [cytosol] + Cob(II)alamin [cytosol] + H+ [cytosol] + phosphate [cytosol]

309. Carbamazepine Glucuronide diffusion extracellular to periplasm
   Carbamazepine Glucuronide [extracellular space] ⇌ Carbamazepine Glucuronide [periplasm]

310. Glucuronate transport in via proton symport Carbamazepine Glucuronide, periplasmatic
   Carbamazepine Glucuronide [periplasm] + H+ [periplasm] → Carbamazepine Glucuronide [cytosol] + H+ [cytosol]

311. beta-glucuronidase reaction product export Carbamazepine, periplasmatic
   Carbamazepine [cytosol] → Carbamazepine [periplasm]

312. Carbamazepine diffusion extracellular to periplasm
   Carbamazepine [extracellular space] ⇌ Carbamazepine [periplasm]

313. cadmium transport out via ABC system, periplasmatic
   ATP [cytosol] + Cadmium [cytosol] + H2O [cytosol] → ADP [cytosol] + Cadmium [periplasm] + H+ [cytosol] + phosphate [cytosol]

314. Cadmium diffusion extracellular to periplasm
   Cadmium [extracellular space] ⇌ Cadmium [periplasm]

315. CD6168 Glucuronide diffusion extracellular to periplasm
   CD6168 Glucuronide [extracellular space] ⇌ CD6168 Glucuronide [periplasm]

316. Glucuronate transport in via proton symport CD6168 Glucuronide, periplasmatic
   CD6168 Glucuronide [periplasm] + H+ [periplasm] → CD6168 Glucuronide [cytosol] + H+ [cytosol]

317. beta-glucuronidase reaction product export CD6168, periplasmatic
   CD6168 [cytosol] → CD6168 [periplasm]

318. CD6168 diffusion extracellular to periplasm
   CD6168 [extracellular space] ⇌ CD6168 [periplasm]

319. L-cysteinylglycine diffusion extracellular to periplasm
   L-cysteinylglycine [extracellular space] ⇌ L-cysteinylglycine [periplasm]

320. L-cysteinylglycine transport via ABC system, periplasmatic
   ATP [cytosol] + L-cysteinylglycine [periplasm] + H2O [cytosol] → ADP [cytosol] + L-cysteinylglycine [cytosol] + H+ [cytosol] + phosphate [cytosol]

321. Chloramphenicol 3-Glucuronide diffusion extracellular to periplasm
   Chloramphenicol 3-Glucuronide [extracellular space] ⇌ Chloramphenicol 3-Glucuronide [periplasm]

322. Glucuronate transport in via proton symport Chloramphenicol 3-Glucuronide, periplasmatic
   Chloramphenicol 3-Glucuronide [periplasm] + H+ [periplasm] → Chloramphenicol 3-Glucuronide [cytosol] + H+ [cytosol]

323. beta-glucuronidase reaction product export Chloramphenicol, periplasmatic
   Chloramphenicol [cytosol] → Chloramphenicol [periplasm]

324. Chloramphenicol diffusion extracellular to periplasm
   Chloramphenicol [extracellular space] ⇌ Chloramphenicol [periplasm]

325. Cholate diffusion extracellular to periplasm
   Cholate [extracellular space] ⇌ Cholate [periplasm]

326. Citrate diffusion extracellular to periplasm
   Citrate [extracellular space] ⇌ Citrate [periplasm]

327. citrate transport in via proton symport, periplasmatic
   Citrate [periplasm] + H+ [periplasm] → Citrate [cytosol] + H+ [cytosol]

328. Citrate transport via succinate antiport, periplasmatic
   Citrate [periplasm] + Succinate [cytosol] ⇌ Citrate [cytosol] + Succinate [periplasm]

329. succinate transport via proton symport (2 H), periplasmatic
   2 H+ [periplasm] + Succinate [periplasm] → 2 H+ [cytosol] + Succinate [cytosol]

330. Succinate transport via diffusion, periplasmatic
   Succinate [cytosol] ⇌ Succinate [periplasm]

331. Succintate transport via proton symport (3 H), periplasmatic
   3 H+ [periplasm] + Succinate [periplasm] → 3 H+ [cytosol] + Succinate [cytosol]

332. Succinate diffusion extracellular to periplasm
   Succinate [extracellular space] ⇌ Succinate [periplasm]

333. Carboxycelecoxib Glucuronide diffusion extracellular to periplasm
   Carboxycelecoxib Glucuronide [extracellular space] ⇌ Carboxycelecoxib Glucuronide [periplasm]

334. Glucuronate transport in via proton symport Carboxycelecoxib Glucuronide, periplasmatic
   Carboxycelecoxib Glucuronide [periplasm] + H+ [periplasm] → Carboxycelecoxib Glucuronide [cytosol] + H+ [cytosol]

335. beta-glucuronidase reaction product export Carboxycelecoxib, periplasmatic
   Carboxycelecoxib [cytosol] → Carboxycelecoxib [periplasm]

336. Carboxycelecoxib diffusion extracellular to periplasm
   Carboxycelecoxib [extracellular space] ⇌ Carboxycelecoxib [periplasm]

337. Celecoxib Glucuronide diffusion extracellular to periplasm
   Celecoxib Glucuronide [extracellular space] ⇌ Celecoxib Glucuronide [periplasm]

338. Glucuronate transport in via proton symport Celecoxib Glucuronide, periplasmatic
   Celecoxib Glucuronide [periplasm] + H+ [periplasm] → Celecoxib Glucuronide [cytosol] + H+ [cytosol]

339. beta-glucuronidase reaction product export Celecoxib, periplasmatic
   Celecoxib [cytosol] → Celecoxib [periplasm]

340. Celecoxib diffusion extracellular to periplasm
   Celecoxib [extracellular space] ⇌ Celecoxib [periplasm]

341. beta-glucuronidase reaction product export Clopidogrel Carboxylic Acid, periplasmatic
   Clopidogrel Carboxylic Acid [cytosol] → Clopidogrel Carboxylic Acid [periplasm]

342. Clopidogrel Carboxylic Acid diffusion extracellular to periplasm
   Clopidogrel Carboxylic Acid [extracellular space] ⇌ Clopidogrel Carboxylic Acid [periplasm]

343. Clopidogrel Acyl-Beta-D-Glucuronide diffusion extracellular to periplasm
   Clopidogrel Acyl-Beta-D-Glucuronide [extracellular space] ⇌ Clopidogrel Acyl-Beta-D-Glucuronide [periplasm]

344. Glucuronate transport in via proton symport Clopidogrel Acyl-Beta-D-Glucuronide, periplasmatic
   Clopidogrel Acyl-Beta-D-Glucuronide [periplasm] + H+ [periplasm] → Clopidogrel Acyl-Beta-D-Glucuronide [cytosol] + H+ [cytosol]

345. Chloride diffusion extracellular to periplasm
   Chloride [extracellular space] ⇌ Chloride [periplasm]

346. Major Facilitator(MFS) TCDB:2.A.1.14.6, periplasmatic
   Chloride [periplasm] ⇌ Chloride [cytosol]

347. carbon dioxide diffusion extracellular to periplasm
   CO2 [extracellular space] ⇌ CO2 [periplasm]

348. CO2 Transporter via Diffusion, periplasmatic
   CO2 [periplasm] ⇌ CO2 [cytosol]

349. Co2+ diffusion extracellular to periplasm
   Co2+ [extracellular space] ⇌ Co2+ [periplasm]

350. cobalt transport in/out via permease (no H+), periplasmatic
   Co2+ [cytosol] ⇌ Co2+ [periplasm]

351. L-Carnitine diffusion extracellular to periplasm
   L-Carnitine [extracellular space] ⇌ L-Carnitine [periplasm]

352. Carnitine/butyrobetaine antiporter, periplasmatic
   L-Carnitine [periplasm] + gamma-butyrobetaine [cytosol] ⇌ L-Carnitine [cytosol] + gamma-butyrobetaine [periplasm]

353. gamma-butyrobetaine diffusion extracellular to periplasm
   gamma-butyrobetaine [extracellular space] ⇌ gamma-butyrobetaine [periplasm]

354. beta-glucuronidase reaction product export cerivastatin-M1, periplasmatic
   cerivastatin-M1 [cytosol] → cerivastatin-M1 [periplasm]

355. cerivastatin-M1 diffusion extracellular to periplasm
   cerivastatin-M1 [extracellular space] ⇌ cerivastatin-M1 [periplasm]

356. beta-glucuronidase reaction product export cerivastatin-M23, periplasmatic
   cerivastatin-M23 [cytosol] → cerivastatin-M23 [periplasm]

357. cerivastatin-M23 diffusion extracellular to periplasm
   cerivastatin-M23 [extracellular space] ⇌ cerivastatin-M23 [periplasm]

358. cytosine diffusion extracellular to periplasm
   cytosine [extracellular space] ⇌ cytosine [periplasm]

359. cytosine transport in via proton symport, periplasmatic
   cytosine [periplasm] + H+ [periplasm] → cytosine [cytosol] + H+ [cytosol]

360. crotonobetaine diffusion extracellular to periplasm
   crotonobetaine [extracellular space] ⇌ crotonobetaine [periplasm]

361. Crotonobetaine transport, periplasmatic
   crotonobetaine [cytosol] → crotonobetaine [periplasm]

362. Cu2+ diffusion extracellular to periplasm
   Cu2+ [extracellular space] ⇌ Cu2+ [periplasm]

363. Copper transport via ABC system, periplasmatic
   ATP [cytosol] + Cu2+ [periplasm] + H2O [cytosol] → ADP [cytosol] + Cu2+ [cytosol] + H+ [cytosol] + phosphate [cytosol]

364. Copper export via ATPase, periplasmatic
   ATP [cytosol] + Cu2+ [cytosol] + H2O [cytosol] → ADP [cytosol] + Cu2+ [periplasm] + H+ [cytosol] + phosphate [cytosol]

365. cerivastatin-M1-glucuronide diffusion extracellular to periplasm
   cerivastatin-M1-glucuronide [extracellular space] ⇌ cerivastatin-M1-glucuronide [periplasm]

366. Glucuronate transport in via proton symport cerivastatin-M1-glucuronide, periplasmatic
   cerivastatin-M1-glucuronide [periplasm] + H+ [periplasm] → cerivastatin-M1-glucuronide [cytosol] + H+ [cytosol]

367. cerivastatin-M23-glucuronide diffusion extracellular to periplasm
   cerivastatin-M23-glucuronide [extracellular space] ⇌ cerivastatin-M23-glucuronide [periplasm]

368. Glucuronate transport in via proton symport cerivastatin-M23-glucuronide, periplasmatic
   cerivastatin-M23-glucuronide [periplasm] + H+ [periplasm] → cerivastatin-M23-glucuronide [cytosol] + H+ [cytosol]

369. L-cysteine diffusion extracellular to periplasm
   L-cysteine [extracellular space] ⇌ L-cysteine [periplasm]

370. L-cysteine reversible transport via proton symport, periplasmatic
   L-cysteine [periplasm] + H+ [periplasm] ⇌ L-cysteine [cytosol] + H+ [cytosol]

371. Cytidine diffusion extracellular to periplasm
   Cytidine [extracellular space] ⇌ Cytidine [periplasm]

372. Cytidine Transport in via Proton Symport, Reversible, periplasmatic
   Cytidine [periplasm] + H+ [periplasm] ⇌ Cytidine [cytosol] + H+ [cytosol]

373. Clonazepam diffusion extracellular to periplasm
   Clonazepam [extracellular space] ⇌ Clonazepam [periplasm]

374. Deaminated Amiodarone Glucuronide (M14) diffusion extracellular to periplasm
   Deaminated Amiodarone Glucuronide (M14) [extracellular space] ⇌ Deaminated Amiodarone Glucuronide (M14) [periplasm]

375. Glucuronate transport in via proton symport Deaminated Amiodarone Glucuronide (M14), periplasmatic
   Deaminated Amiodarone Glucuronide (M14) [periplasm] + H+ [periplasm] → Deaminated Amiodarone Glucuronide (M14) [cytosol] + H+ [cytosol]

376. beta-glucuronidase reaction product export Deaminated Amiodarone (M5), periplasmatic
   Deaminated Amiodarone (M5) [cytosol] → Deaminated Amiodarone (M5) [periplasm]

377. Deaminated Amiodarone (M5) diffusion extracellular to periplasm
   Deaminated Amiodarone (M5) [extracellular space] ⇌ Deaminated Amiodarone (M5) [periplasm]

378. 2-deoxyadenosine diffusion extracellular to periplasm
   2-deoxyadenosine [extracellular space] ⇌ 2-deoxyadenosine [periplasm]

379. deoxyadenosine transport in via proton symport reversible, periplasmatic
   2-deoxyadenosine [periplasm] + H+ [periplasm] ⇌ 2-deoxyadenosine [cytosol] + H+ [cytosol]

380. Diclofenac Acyl Glucuronide diffusion extracellular to periplasm
   Diclofenac Acyl Glucuronide [extracellular space] ⇌ Diclofenac Acyl Glucuronide [periplasm]

381. Glucuronate transport in via proton symport Diclofenac Acyl Glucuronide, periplasmatic
   Diclofenac Acyl Glucuronide [periplasm] + H+ [periplasm] → Diclofenac Acyl Glucuronide [cytosol] + H+ [cytosol]

382. beta-glucuronidase reaction product export Diclofenac, periplasmatic
   Diclofenac [cytosol] → Diclofenac [periplasm]

383. Diclofenac diffusion extracellular to periplasm
   Diclofenac [extracellular space] ⇌ Diclofenac [periplasm]

384. deoxycholic acid diffusion extracellular to periplasm
   deoxycholic acid [extracellular space] ⇌ deoxycholic acid [periplasm]

385. Deoxycytidine diffusion extracellular to periplasm
   Deoxycytidine [extracellular space] ⇌ Deoxycytidine [periplasm]

386. deoxycytidine transport in via proton symport reversible, periplasmatic
   Deoxycytidine [periplasm] + H+ [periplasm] ⇌ Deoxycytidine [cytosol] + H+ [cytosol]

387. Di-N-Desethylamiodarone Glucuronide Conjugate (DDEA_Glc)  diffusion extracellular to periplasm
   Di-N-Desethylamiodarone Glucuronide Conjugate (DDEA_Glc) [extracellular space] ⇌ Di-N-Desethylamiodarone Glucuronide Conjugate (DDEA_Glc) [periplasm]

388. Glucuronate transport in via proton symport Di-N-Desethylamiodarone Glucuronide Conjugate (DDEA_Glc), periplasmatic
   Di-N-Desethylamiodarone Glucuronide Conjugate (DDEA_Glc) [periplasm] + H+ [periplasm] → Di-N-Desethylamiodarone Glucuronide Conjugate (DDEA_Glc) [cytosol] + H+ [cytosol]

389. beta-glucuronidase reaction product export Di-N-Desethylamiodarone (DDEA), periplasmatic
   Di-N-Desethylamiodarone (DDEA) [cytosol] → Di-N-Desethylamiodarone (DDEA) [periplasm]

390. Di-N-Desethylamiodarone (DDEA)  diffusion extracellular to periplasm
   Di-N-Desethylamiodarone (DDEA) [extracellular space] ⇌ Di-N-Desethylamiodarone (DDEA) [periplasm]

391. Desmethylastemozole Glucuronide diffusion extracellular to periplasm
   Desmethylastemozole Glucuronide [extracellular space] ⇌ Desmethylastemozole Glucuronide [periplasm]

392. Glucuronate transport in via proton symport Desmethylastemozole Glucuronide, periplasmatic
   Desmethylastemozole Glucuronide [periplasm] + H+ [periplasm] → Desmethylastemozole Glucuronide [cytosol] + H+ [cytosol]

393. beta-glucuronidase reaction product export Desmethylastemizole, periplasmatic
   Desmethylastemizole [cytosol] → Desmethylastemizole [periplasm]

394. Desmethylastemizole diffusion extracellular to periplasm
   Desmethylastemizole [extracellular space] ⇌ Desmethylastemizole [periplasm]

395. Gemcitabine diffusion extracellular to periplasm
   Gemcitabine [extracellular space] ⇌ Gemcitabine [periplasm]

396. Cytidine Deaminase (Gemcitabine), periplasmatic
   Gemcitabine + H2O + H+ → 2,2-Difluorodeoxyuridine + Ammonium  (periplasm)

397. 2,2-Difluorodeoxyuridine diffusion extracellular to periplasm
   2,2-Difluorodeoxyuridine [extracellular space] ⇌ 2,2-Difluorodeoxyuridine [periplasm]

398. glycochenodeoxycholate diffusion extracellular to periplasm
   glycochenodeoxycholate [extracellular space] ⇌ glycochenodeoxycholate [periplasm]

399. Deoxyguanosine diffusion extracellular to periplasm
   Deoxyguanosine [extracellular space] ⇌ Deoxyguanosine [periplasm]

400. deoxyguanosine transport in via proton symport, periplasmatic
   Deoxyguanosine [periplasm] + H+ [periplasm] → Deoxyguanosine [cytosol] + H+ [cytosol]

401. 5,6-Dihydro-5-fluorouracil diffusion extracellular to periplasm
   5,6-Dihydro-5-fluorouracil [extracellular space] ⇌ 5,6-Dihydro-5-fluorouracil [periplasm]

402. 5,6-Dihydro 5-Fluoro Uracil Transport via Faciliated Diffusion, periplasmatic
   5,6-Dihydro-5-fluorouracil [periplasm] ⇌ 5,6-Dihydro-5-fluorouracil [cytosol]

403. Digoxin 16-Glucuronide diffusion extracellular to periplasm
   Digoxin 16-Glucuronide [extracellular space] ⇌ Digoxin 16-Glucuronide [periplasm]

404. Glucuronate transport in via proton symport Digoxin 16-Glucuronide, periplasmatic
   Digoxin 16-Glucuronide [periplasm] + H+ [periplasm] → Digoxin 16-Glucuronide [cytosol] + H+ [cytosol]

405. beta-glucuronidase reaction product export Digoxin, periplasmatic
   Digoxin [cytosol] → Digoxin [periplasm]

406. Digoxin diffusion extracellular to periplasm
   Digoxin [extracellular space] ⇌ Digoxin [periplasm]

407. Deoxyinosine diffusion extracellular to periplasm
   Deoxyinosine [extracellular space] ⇌ Deoxyinosine [periplasm]

408. deoxyinosine transport in via proton symport, periplasmatic
   Deoxyinosine [periplasm] + H+ [periplasm] → Deoxyinosine [cytosol] + H+ [cytosol]

409. Deleobuvir Glucuronide diffusion extracellular to periplasm
   Deleobuvir Glucuronide [extracellular space] ⇌ Deleobuvir Glucuronide [periplasm]

410. Glucuronate transport in via proton symport Deleobuvir Glucuronide, periplasmatic
   Deleobuvir Glucuronide [periplasm] + H+ [periplasm] → Deleobuvir Glucuronide [cytosol] + H+ [cytosol]

411. beta-glucuronidase reaction product export Deleobuvir, periplasmatic
   Deleobuvir [cytosol] → Deleobuvir [periplasm]

412. Deleobuvir diffusion extracellular to periplasm
   Deleobuvir [extracellular space] ⇌ Deleobuvir [periplasm]

413. Dimethyl sulfoxide diffusion extracellular to periplasm
   Dimethyl sulfoxide [extracellular space] ⇌ Dimethyl sulfoxide [periplasm]

414. Dimethyl sulfide diffusion extracellular to periplasm
   Dimethyl sulfide [extracellular space] ⇌ Dimethyl sulfide [periplasm]

415. beta-glucuronidase reaction product export 5-O-Desmethyl Donepezil, periplasmatic
   5-O-Desmethyl Donepezil [cytosol] → 5-O-Desmethyl Donepezil [periplasm]

416. 5-O-Desmethyl Donepezil diffusion extracellular to periplasm
   5-O-Desmethyl Donepezil [extracellular space] ⇌ 5-O-Desmethyl Donepezil [periplasm]

417. beta-glucuronidase reaction product export 6-O-Desmethyldonepezil, periplasmatic
   6-O-Desmethyldonepezil [cytosol] → 6-O-Desmethyldonepezil [periplasm]

418. 6-O-Desmethyldonepezil diffusion extracellular to periplasm
   6-O-Desmethyldonepezil [extracellular space] ⇌ 6-O-Desmethyldonepezil [periplasm]

419. Donepezil Metabolite M11 diffusion extracellular to periplasm
   Donepezil Metabolite M11 [extracellular space] ⇌ Donepezil Metabolite M11 [periplasm]

420. Glucuronate transport in via proton symport Donepezil Metabolite M11, periplasmatic
   Donepezil Metabolite M11 [periplasm] + H+ [periplasm] → Donepezil Metabolite M11 [cytosol] + H+ [cytosol]

421. Donepezil Metabolite M12 diffusion extracellular to periplasm
   Donepezil Metabolite M12 [extracellular space] ⇌ Donepezil Metabolite M12 [periplasm]

422. Glucuronate transport in via proton symport Donepezil Metabolite M12, periplasmatic
   Donepezil Metabolite M12 [periplasm] + H+ [periplasm] → Donepezil Metabolite M12 [cytosol] + H+ [cytosol]

423. Donepezil Metabolite M13 diffusion extracellular to periplasm
   Donepezil Metabolite M13 [extracellular space] ⇌ Donepezil Metabolite M13 [periplasm]

424. Glucuronate transport in via proton symport Donepezil Metabolite M13, periplasmatic
   Donepezil Metabolite M13 [periplasm] + H+ [periplasm] → Donepezil Metabolite M13 [cytosol] + H+ [cytosol]

425. Donepezil Metabolite M14 diffusion extracellular to periplasm
   Donepezil Metabolite M14 [extracellular space] ⇌ Donepezil Metabolite M14 [periplasm]

426. Glucuronate transport in via proton symport Donepezil Metabolite M14, periplasmatic
   Donepezil Metabolite M14 [periplasm] + H+ [periplasm] → Donepezil Metabolite M14 [cytosol] + H+ [cytosol]

427. beta-glucuronidase reaction product export Donepezil Metabolite M9, periplasmatic
   Donepezil Metabolite M9 [cytosol] → Donepezil Metabolite M9 [periplasm]

Subsystem: Transport, periplasmatic